One subsystem of iPfu, Genome-scale metabolic model of Pyrococcus furiosus Strain DSM 3638 (zhanglab/GEM-iPfu), a genome-scale metabolic model of an organism or community that the file does not name: 4 reactions and 4 genes.

1. Aspartate kinase (AspK), EC 2.7.2.4
   ATP + L-Aspartic acid (Asp-L) → ADP + 4-Phospho-L-aspartate  (cytosol)
   Genes: PF1052
   Evidence: PMID 17012784, 19946135

2. L-Homoserine dehydrogenase, NADP (HseDH), EC 1.1.1.3
   NAD + L-Homoserine ⇌ NADH + Proton (H+) + L-Aspartate 4-semialdehyde  (cytosol)
   Genes: PF1104
   Evidence: PMID 26154028
   Note: "this reaction also occurred in A501, but the psammotate has not annotated it. This enzyme, which was identified in Pyrococcus horikoshii, exhibits a very strong NADP binding that acts as an obstacle to NAD(P)-dependent dehydrogenase catalytic activity. NADP did not act as a cofactor with this enzyme in the reverse reaction, but as a strong inhibitor of NAD-dependent homoserine oxidation. They also performed kinetic analysis for the in vivo forward reaction of HseDH (Asa/NADH and Asa/NADPH). Interestingly, both NADH and NADPH were able to serve as the coenzyme for P. horikoshii HseDH, although

3. 3-Phosphoserine:2-oxoglutarate aminotransferase (SerC), EC 2.6.1.52
   2-Oxoglutarate (Akg) + O-Phospho-L-serine (Pser) ⇌ L-Glutamic acid (Glu-L) + 3-Phosphohydroxypyruvate (3PHP)  (cytosol)
   Genes: PF1472
   Evidence: PMID 17071763
   Note: "change gene association from PF0071 to PF1472 based on PMID 17071763"

4. S-adenosyl-L-methionine:sarcosine N-methyltransferase [betaine-forming], EC 2.1.1.157
   2 S-Adenosyl-L-methionine (SAM) + Sarcosine → 2 S-Adenosyl-L-homocysteine + Glycine betaine  (cytosol)
   Genes: PF0137

Subsystem: "Glycine, serine and threonine metabolism"